Glycerolipid metabolism in Enterococcus hirae
Subsystem of 1354.41 (emmamglass/PATHGENN), a genome-scale metabolic model of Enterococcus hirae. It holds 9 reactions and 14 genes.
The model file names no subsystems; reactions are grouped by the subsystem or pathway that their identifiers have in BiGG, VMH, KEGG or MetaCyc, so a group may be only a fragment of its pathway.
The model names genes by KEGG entries, such as fal:FRAAL5369. These are probably homologs, not this organism's own genes.

reaction | equation | compartment | EC | gene rule | PMID
Acyl-Coa:1,2-Diacyl-Sn-Glycerol O-Acyltransferase | CoA + Triglyceride <-> 1,2-Diacyl-sn-glycerol + Acyl-CoA | cytosol | 2.3.1.20 | fal:FRAAL5369 | -
ATP:1,2-diacylglycerol 3-phosphotransferase | ATP + 1,2-Diacyl-sn-glycerol <-> 1,2-diacyl-sn-glycerol 3-phosphate + ADP + H+ | cytosol | 2.7.1.107 | sda:GGS_0977 or jar:G7057_03290 or vpi:BW732_08015 or ehr:EHR_10810 | -
UDPglucose:1,2-diacylglycerol 3-D-glucosyltransferase | UDP-glucose + 1,2-Diacyl-sn-glycerol <-> Glcbeta1->3acyl2Gro + UDP | cytosol | 2.4.1.157, 2.4.1.336 | thn:NK55_05945 | -
Phosphatidylglycerol:Membrane-Derived-Oligosaccharide-D-Glucose Glycerophosphotransferase | Diglucosyl-diacylglycerol + Phosphatidylglycerol <-> Glycerophosphoglycoglycerolipid + 1,2-Diacyl-sn-glycerol | cytosol | 2.7.8.20 | orn:DV701_17895 or ehr:EHR_09720 or cfm:BJL90_06280 or ehr:EHR_01460 | -
Diacylglycerol Acylhydrolase | H2O + 1,2-Diacyl-sn-glycerol <-> Glyceride + Carboxylic acid + H+ | cytosol | 3.1.1.3, 3.1.1.79 | bcl:ABC2996 | -
Triacylglycerol acylhydrolase | H2O + Triglyceride <-> 1,2-Diacyl-sn-glycerol + Fatty acid + H+ | cytosol | 3.1.1.3 | bcl:ABC2996 | -
Digalactosyl-diacylglycerol galactohydrolase | 2,3-Di-O-acyl-1-O-(6-O-alpha-D-galactosyl-beta-D-galactosyl)-D- glycerol + H2O <-> MGDG + alpha-D-Galactose | cytosol | 3.2.1.22 | ehr:EHR_10870 | -
Sn-Glycerol-3-Phosphate Phosphohydrolase | Glycerol-3-phosphate + H2O -> Glycerol + Phosphate | cytosol | 3.1.3.21 | vig:BKP57_15180 | -
ATP:glycerol 3-phosphotransferase | ATP + Glycerol <-> ADP + H+ + Glycerol-3-phosphate | cytosol | 2.7.1.30 | edu:LIU_02850 | -